Histidine metabolism - Staphylococcus aureus subsp. aureus USA300_FPR3757 (CA-MRSA)
KEGG pathway saa00340
Organism: Staphylococcus aureus subsp. aureus USA300_FPR3757 (CA-MRSA) (Prokaryotes > Bacteria > Bacilli > Staphylococcus)
Derived from the reference map by orthology, which does not show that the pathway is active here.
Class: Metabolism > Amino acid metabolism

## Histidine degradation, histidine => N-formiminoglutamate => glutamate (module M00045, complete in this genome)
Step 1: L-Histidine => Urocanate. L-Histidine <=> Urocanate + Ammonia (R01168, EC 4.3.1.3). Catalysed by histidine ammonia-lyase: hutH (SAUSA300_0008).
Step 2: Urocanate => 4-Imidazolone-5-propanoate. 4-Imidazolone-5-propanoate <=> Urocanate + H2O (R02914, EC 4.2.1.49). Catalysed by urocanate hydratase: hutU (SAUSA300_2278).
Step 3: 4-Imidazolone-5-propanoate => N-Formimino-L-glutamate. 4-Imidazolone-5-propanoate + H2O <=> N-Formimino-L-glutamate (R02288, EC 3.5.2.7). Catalysed by imidazolonepropionase: hutI (SAUSA300_2277).
Step 4: N-Formimino-L-glutamate => N-Formyl-L-glutamate. Reaction R02286. No gene is listed for this step.
Step 5: N-Formyl-L-glutamate => L-Glutamate. Reaction R00525. No gene is listed for this step.
Alternative to steps 4-5: N-Formimino-L-glutamate => L-Glutamate. N-Formimino-L-glutamate + H2O <=> L-Glutamate + Formamide (R02285, EC 3.5.3.8). Catalysed by formiminoglutamase: hutG (SAUSA300_2281).

## Histidine biosynthesis, PRPP => histidine (module M00026, partly present)
Step 1: 5-Phospho-alpha-D-ribose 1-diphosphate <=> 1-(5-Phospho-D-ribosyl)-ATP. 1-(5-Phospho-D-ribosyl)-ATP + Diphosphate <=> ATP + 5-Phospho-alpha-D-ribose 1-diphosphate (R01071, EC 2.4.2.17). Catalysed by ATP phosphoribosyltransferase: hisG (SAUSA300_2612).
Step 2: 1-(5-Phospho-D-ribosyl)-ATP => Phosphoribosyl-AMP. 1-(5-Phospho-D-ribosyl)-ATP + H2O <=> Phosphoribosyl-AMP + Diphosphate (R04035, EC 3.6.1.31). Catalysed by phosphoribosyl-AMP cyclohydrolase / phosphoribosyl-ATP pyrophosphohydrolase: hisIE (SAUSA300_2605).
Step 3: Phosphoribosyl-AMP => 5-(5-Phospho-D-ribosylaminoformimino)-1-(5-phosphoribosyl)-imidazole-4-carboxamide. Phosphoribosyl-AMP + H2O <=> 5-(5-Phospho-D-ribosylaminoformimino)-1-(5-phosphoribosyl)-imidazole-4-carboxamide (R04037, EC 3.5.4.19). Catalysed by phosphoribosyl-AMP cyclohydrolase / phosphoribosyl-ATP pyrophosphohydrolase: hisIE.
Step 4: 5-(5-Phospho-D-ribosylaminoformimino)-1-(5-phosphoribosyl)-imidazole-4-carboxamide <=> N-(5'-Phospho-D-1'-ribulosylformimino)-5-amino-1-(5''-phospho-D-ribosyl)-4-imidazolecarboxamide (R04640, EC 5.3.1.16). Catalysed by phosphoribosylformimino-5-aminoimidazole carboxamide ribotide isomerase: hisA (SAUSA300_2607).
Step 5: N-(5'-Phospho-D-1'-ribulosylformimino)-5-amino-1-(5''-phospho-D-ribosyl)-4-imidazolecarboxamide => D-erythro-1-(Imidazol-4-yl)glycerol 3-phosphate. N-(5'-Phospho-D-1'-ribulosylformimino)-5-amino-1-(5''-phospho-D-ribosyl)-4-imidazolecarboxamide + L-Glutamine <=> D-erythro-1-(Imidazol-4-yl)glycerol 3-phosphate + 1-(5'-Phosphoribosyl)-5-amino-4-imidazolecarboxamide + L-Glutamate (R04558, EC 4.3.2.10). Catalysed by imidazole glycerol-phosphate synthase subunit HisF: hisF (SAUSA300_2606); imidazole glycerol-phosphate synthase subunit HisH: hisH (SAUSA300_2608).
Step 6: D-erythro-1-(Imidazol-4-yl)glycerol 3-phosphate => 3-(Imidazol-4-yl)-2-oxopropyl phosphate. D-erythro-1-(Imidazol-4-yl)glycerol 3-phosphate <=> 3-(Imidazol-4-yl)-2-oxopropyl phosphate + H2O (R03457, EC 4.2.1.19). Catalysed by imidazoleglycerol-phosphate dehydratase: hisB (SAUSA300_2609).
Step 7: 3-(Imidazol-4-yl)-2-oxopropyl phosphate <=> L-Histidinol phosphate. L-Histidinol phosphate + 2-Oxoglutarate <=> 3-(Imidazol-4-yl)-2-oxopropyl phosphate + L-Glutamate (R03243, EC 2.6.1.9). Catalysed by histidinol-phosphate aminotransferase: hisC (SAUSA300_0708), hisC (SAUSA300_2610).
Step 8: L-Histidinol phosphate => L-Histidinol. Reaction R03013. No gene is listed for this step.
Step 9: L-Histidinol => L-Histidinal. L-Histidinol + NAD+ <=> L-Histidinal + NADH + H+ (R03012, EC 1.1.1.23). Catalysed by histidinol dehydrogenase: hisD (SAUSA300_2611).
Step 10: L-Histidinal => L-Histidine. L-Histidinal + H2O + NAD+ <=> L-Histidine + NADH + H+ (R01163, EC 1.1.1.23). Catalysed by histidinol dehydrogenase: hisD.

## Further reactions
Imidazole-4-acetaldehyde => Imidazole-4-acetate. Imidazole-4-acetaldehyde + NAD+ + H2O <=> Imidazole-4-acetate + NADH + H+ (R04065, EC 1.2.1.3). Catalysed by aldehyde dehydrogenase (NAD+): SAUSA300_2076, SAUSA300_0170.

## Modules complete in this genome
Histidine degradation, histidine => N-formiminoglutamate => glutamate (M00045)
